Alanine, aspartate and glutamate metabolism in Chlamydia psittaci GR9
Subsystem of Path2Models BMID000000142051, a genome-scale metabolic model of Chlamydia psittaci GR9. It holds 1 reaction and 1 gene.
The model assigns no subsystems; reactions are grouped by the KEGG pathway of their KEGG reaction, so a group may be only a fragment of its pathway. Arrows are two-way because the pipeline did not curate directions.

reaction | equation | compartment | EC | gene rule | PMID
MNXR37162_i: L-glutamine:D-fructose-6-phosphate isomerase (deaminating) | L-glutamine zwitterion + beta-D-fructofuranose 6-phosphate(2-) ⇌ 2-ammonio-2-deoxy-D-glucopyranose 6-phosphate(1-) + L-glutamate | intracellular | 2.6.1.16 | B598_0838 | -